Pantothenate and CoA biosynthesis in Salinicoccus halodurans
Subsystem of KBase model GCF_001005905.1, a genome-scale metabolic model of Salinicoccus halodurans. It holds 11 reactions and 9 genes.
The model file names no subsystems; reactions are grouped by the subsystem or pathway that their identifiers have in BiGG, VMH, KEGG or MetaCyc, so a group may be only a fragment of its pathway.

1. CoA:apo-[acyl-carrier-protein] pantetheinephosphotransferase, EC 2.7.8.-, 2.7.8.7
   CoA + apo-ACP <=> Adenosine 3-5-bisphosphate + ACP  (cytosol)
   Genes: AAT16_RS11550

2. ATP:pantothenate 4'-phosphotransferase, EC 2.7.1.33
   ATP + PAN <=> ADP + H+ + 4-phosphopantothenate  (cytosol)
   Genes: AAT16_RS11795

3. (R)-4'-Phosphopantothenate:L-cysteine ligase, EC 6.3.2.5
   CTP + L-Cysteine + 4-phosphopantothenate => PPi + CMP + 2 H+ + (R)-4'-Phosphopantothenoyl-L-cysteine  (cytosol)
   Genes: AAT16_RS05570

4. N-[(R)-4'-Phosphopantothenoyl]-L-cysteine carboxy-lyase, EC 4.1.1.36
   H+ + (R)-4'-Phosphopantothenoyl-L-cysteine => CO2 + Phosphopantetheine  (cytosol)
   Genes: AAT16_RS05570

5. ATP:pantetheine-4'-phosphate adenylyltransferase, EC 2.7.7.3
   ATP + Phosphopantetheine <=> PPi + Dephospho-CoA  (cytosol)
   Genes: AAT16_RS05355

6. ATP:dephospho-CoA 3'-phosphotransferase, EC 2.7.1.24
   ATP + Dephospho-CoA => ADP + CoA + H+  (cytosol)
   Genes: AAT16_RS08290

7. (R)-4'-Phosphopantothenate:L-cysteine ligase, EC 6.3.2.5, 6.3.2.51
   ATP + L-Cysteine + 4-phosphopantothenate => PPi + AMP + 2 H+ + (R)-4'-Phosphopantothenoyl-L-cysteine  (cytosol)
   Genes: AAT16_RS05570

8. (R)-Pantoate:NADP+ 2-oxidoreductase, EC 1.1.1.169
   NADP + Pantoate <=> NADPH + H+ + 2-Dehydropantoate  (cytosol)
   Genes: AAT16_RS05195 or AAT16_RS06090

9. 5,10-Methylenetetrahydrofolate:3-methyl-2-oxobutanoate hydroxymethyltransferase, EC 2.1.2.11
   H2O + 3-Methyl-2-oxobutanoate + 5-10-Methylenetetrahydrofolate <=> Tetrahydrofolate + 2-Dehydropantoate  (cytosol)
   Genes: AAT16_RS06095

10. 2,3-Dihydroxy-3-methylbutanoate:NADP+ oxidoreductase (isomerizing), EC 1.1.1.86
   NADPH + H+ + ALCTT <=> NADP + 2,3-Dihydroxy-isovalerate  (cytosol)
   Genes: AAT16_RS05195

11. 2,3-Dihydroxy-3-methylbutanoate hydro-lyase, EC 4.2.1.9
   2,3-Dihydroxy-isovalerate => H2O + 3-Methyl-2-oxobutanoate  (cytosol)
   Genes: AAT16_RS05180